# Cardiolipin Biosynthesis CL(8:0/13:0/18:2(9Z,11Z)/22:0) (SMP0227664)

Organism: Homo sapiens
Category: Metabolite Pathway / Metabolic

## Description
Cardiolipin (CL) is an important component of the inner mitochondrial membrane where it constitutes about 20% of the total lipid composition. It is essential for the optimal function of numerous enzymes that are involved in mitochondrial energy metabolism (Wikipedia). Cardiolipin biosynthesis occurs mainly in the mitochondria, but there also exists an alternative synthesis route for CDP-diacylglycerol that takes place in the endoplasmic reticulum. This second route may supplement this pathway. All membrane-localized enzymes are coloured dark green in the image. First, dihydroxyacetone phosphate (or glycerone phosphate) from glycolysis is used by the cytosolic enzyme glycerol-3-phosphate dehydrogenase [NAD(+)] to synthesize sn-glycerol 3-phosphate. Second, the mitochondrial outer membrane enzyme glycerol-3-phosphate acyltransferase esterifies an acyl-group to the sn-1 position of sn-glycerol 3-phosphate to form 1-acyl-sn-glycerol 3-phosphate (lysophosphatidic acid or LPA). Third, the enzyme 1-acyl-sn-glycerol-3-phosphate acyltransferase converts LPA into phosphatidic acid (PA or 1,2-diacyl-sn-glycerol 3-phosphate) by esterifying an acyl-group to the sn-2 position of the glycerol backbone. PA is then transferred to the inner mitochondrial membrane to continue cardiolipin synthesis. Fourth, magnesium-dependent phosphatidate cytidylyltransferase catalyzes the conversion of PA into CDP-diacylglycerol. Fifth, CDP-diacylglycerol--glycerol-3-phosphate 3-phosphatidyltransferase synthesizes phosphatidylglycerophosphate (PGP). Sixth, phosphatidylglycerophosphatase and protein-tyrosine phosphatase dephosphorylates PGP to form phosphatidylglycerol (PG). Last, cardiolipin synthase catalyzes the synthesis of cardiolipin by transferring a phosphatidyl group from a second CDP-diacylglycerol to PG. It requires a divalent metal cation cofactor.

## References
PMID 16678169, PMID 21173190, PMID 22409430, PMID 18238778, PMID 24549054, PMID 7772607, PMID 14702039, PMID 17974005